EMBL GEMs Kosakonia sacchari SP1: Cell Envelope Biosynthesis
Organism: Kosakonia sacchari SP1
135 reactions and 60 genes.
The model file names no subsystems; reactions are grouped by the subsystem or pathway that their identifiers have in BiGG, VMH, KEGG or MetaCyc, so a group may be only a fragment of its pathway.

reaction | equation | compartment | EC | gene rule | PMID
3OAR40: 3-oxoacyl-[acyl-carrier-protein] reductase (n-C4:0) | Acetoacetyl-ACP + H+ + NADPH <-> (3R)-3-Hydroxyacyl-[acyl-carrier protein] + NADP+ | cytosol | 1.1.1.100 | C813_RS37535 [WP_017456244_1] or fabG [WP_017456423_1] or WP_017456647.1 | -
3HAD40: 3-hydroxyacyl-[acyl-carrier-protein] dehydratase (n-C4:0) | (3R)-3-Hydroxyacyl-[acyl-carrier protein] -> But-2-enoyl-[acyl-carrier protein] + H2O | cytosol | 4.2.1.58 | fabA [WP_017456223_1] or fabZ [WP_017458006_1] or C813_RS37530 [WP_025263668_1] | -
EAR40x: Enoyl-[acyl-carrier-protein] reductase (NADH) (n-C4:0) | But-2-enoyl-[acyl-carrier protein] + H+ + NADH -> Butyryl-ACP (n-C4:0ACP) + NAD+ | cytosol | 2.3.1.- | fabI [WP_017457202_1] | -
3OAS60: 3-oxoacyl-[acyl-carrier-protein] synthase (n-C6:0) | Butyryl-ACP (n-C4:0ACP) + H+ + Malonyl-[acyl-carrier protein] -> 3-Oxohexanoyl-[acyl-carrier protein] + Acyl carrier protein + CO2 | cytosol | 2.3.1.86 | fabF [WP_017456424_1] or fabB [WP_017458634_1] or WP_017458714.1 or C813_RS37515 [WP_025263667_1] | -
3OAR60: 3-oxoacyl-[acyl-carrier-protein] reductase (n-C6:0) | 3-Oxohexanoyl-[acyl-carrier protein] + H+ + NADPH <-> (R)-3-Hydroxyhexanoyl-[acyl-carrier protein] + NADP+ | cytosol | 2.3.1.86 | C813_RS37535 [WP_017456244_1] or fabG [WP_017456423_1] or WP_017456647.1 | -
3HAD60: 3-hydroxyacyl-[acyl-carrier-protein] dehydratase (n-C6:0) | (R)-3-Hydroxyhexanoyl-[acyl-carrier protein] -> H2O + Trans-Hex-2-enoyl-[acyl-carrier protein] | cytosol | 4.2.1.59 | fabA [WP_017456223_1] or fabZ [WP_017458006_1] or C813_RS37530 [WP_025263668_1] | -
EAR60x: Enoyl-[acyl-carrier-protein] reductase (NADH) (n-C6:0) | H+ + NADH + Trans-Hex-2-enoyl-[acyl-carrier protein] -> Hexanoyl-ACP (n-C6:0ACP) + NAD+ | cytosol | 2.3.1.- | fabI [WP_017457202_1] | -
3OAS80: 3-oxoacyl-[acyl-carrier-protein] synthase (n-C8:0) | H+ + Hexanoyl-ACP (n-C6:0ACP) + Malonyl-[acyl-carrier protein] -> 3-Oxooctanoyl-[acyl-carrier protein] + Acyl carrier protein + CO2 | cytosol | 2.3.1.86 | fabF [WP_017456424_1] or fabB [WP_017458634_1] or WP_017458714.1 or C813_RS37515 [WP_025263667_1] | -
3OAR80: 3-oxoacyl-[acyl-carrier-protein] reductase (n-C8:0) | 3-Oxooctanoyl-[acyl-carrier protein] + H+ + NADPH <-> (R)-3-Hydroxyoctanoyl-[acyl-carrier protein] + NADP+ | cytosol | 2.3.1.86 | C813_RS37535 [WP_017456244_1] or fabG [WP_017456423_1] or WP_017456647.1 | -
3HAD80: 3-hydroxyacyl-[acyl-carrier-protein] dehydratase (n-C8:0) | (R)-3-Hydroxyoctanoyl-[acyl-carrier protein] -> H2O + Trans-Oct-2-enoyl-[acyl-carrier protein] | cytosol | 4.2.1.59 | fabA [WP_017456223_1] or fabZ [WP_017458006_1] or C813_RS37530 [WP_025263668_1] | -
EAR80x: Enoyl-[acyl-carrier-protein] reductase (NADH) (n-C8:0) | H+ + NADH + Trans-Oct-2-enoyl-[acyl-carrier protein] -> NAD+ + Octanoyl-ACP (n-C8:0ACP) | cytosol | 2.3.1.- | fabI [WP_017457202_1] | -
3OAS100: 3-oxoacyl-[acyl-carrier-protein] synthase (n-C10:0) | H+ + Malonyl-[acyl-carrier protein] + Octanoyl-ACP (n-C8:0ACP) -> 3-Oxodecanoyl-[acyl-carrier protein] + Acyl carrier protein + CO2 | cytosol | 2.3.1.86 | fabF [WP_017456424_1] or fabB [WP_017458634_1] or WP_017458714.1 or C813_RS37515 [WP_025263667_1] | -
3OAR100: 3-oxoacyl-[acyl-carrier-protein] reductase (n-C10:0) | 3-Oxodecanoyl-[acyl-carrier protein] + H+ + NADPH <-> (R)-3-Hydroxydecanoyl-[acyl-carrier protein] + NADP+ | cytosol | 2.3.1.86 | C813_RS37535 [WP_017456244_1] or fabG [WP_017456423_1] or WP_017456647.1 | -
3HAD100: 3-hydroxyacyl-[acyl-carrier-protein] dehydratase (n-C10:0) | (R)-3-Hydroxydecanoyl-[acyl-carrier protein] -> H2O + Trans-Dec-2-enoyl-[acyl-carrier protein] | cytosol | 4.2.1.59 | fabA [WP_017456223_1] or fabZ [WP_017458006_1] or C813_RS37530 [WP_025263668_1] | -
EAR100x: Enoyl-[acyl-carrier-protein] reductase (NADH) (n-C10:0) | H+ + NADH + Trans-Dec-2-enoyl-[acyl-carrier protein] -> Decanoyl-ACP (n-C10:0ACP) + NAD+ | cytosol | 2.3.1.- | fabI [WP_017457202_1] | -
3OAS120: 3-oxoacyl-[acyl-carrier-protein] synthase (n-C12:0) | Decanoyl-ACP (n-C10:0ACP) + H+ + Malonyl-[acyl-carrier protein] -> 3-Oxododecanoyl-[acyl-carrier protein] + Acyl carrier protein + CO2 | cytosol | 2.3.1.86 | fabF [WP_017456424_1] or fabB [WP_017458634_1] or WP_017458714.1 or C813_RS37515 [WP_025263667_1] | -
3OAR120: 3-oxoacyl-[acyl-carrier-protein] reductase (n-C12:0) | 3-Oxododecanoyl-[acyl-carrier protein] + H+ + NADPH <-> (R)-3-Hydroxydodecanoyl-[acyl-carrier protein] + NADP+ | cytosol | 2.3.1.86 | C813_RS37535 [WP_017456244_1] or fabG [WP_017456423_1] or WP_017456647.1 | -
3HAD120: 3-hydroxyacyl-[acyl-carrier-protein] dehydratase (n-C12:0) | (R)-3-Hydroxydodecanoyl-[acyl-carrier protein] -> H2O + Trans-Dodec-2-enoyl-[acyl-carrier protein] | cytosol | 4.2.1.59 | fabA [WP_017456223_1] or fabZ [WP_017458006_1] or C813_RS37530 [WP_025263668_1] | -
EAR120x: Enoyl-[acyl-carrier-protein] reductase (NADH) (n-C12:0) | H+ + NADH + Trans-Dodec-2-enoyl-[acyl-carrier protein] -> Dodecanoyl-ACP (n-C12:0ACP) + NAD+ | cytosol | 2.3.1.- | fabI [WP_017457202_1] | -
3OAS140: 3-oxoacyl-[acyl-carrier-protein] synthase (n-C14:0) | Dodecanoyl-ACP (n-C12:0ACP) + H+ + Malonyl-[acyl-carrier protein] -> 3-Oxotetradecanoyl-[acyl-carrier protein] + Acyl carrier protein + CO2 | cytosol | 2.3.1.86 | fabF [WP_017456424_1] or fabB [WP_017458634_1] or WP_017458714.1 or C813_RS37515 [WP_025263667_1] | -
3OAR140: 3-oxoacyl-[acyl-carrier-protein] reductase (n-C14:0) | 3-Oxotetradecanoyl-[acyl-carrier protein] + H+ + NADPH <-> (R)-3-Hydroxytetradecanoyl-[acyl-carrier protein] + NADP+ | cytosol | 2.3.1.86 | C813_RS37535 [WP_017456244_1] or fabG [WP_017456423_1] or WP_017456647.1 | -
3HAD140: 3-hydroxyacyl-[acyl-carrier-protein] dehydratase (n-C14:0) | (R)-3-Hydroxytetradecanoyl-[acyl-carrier protein] -> H2O + Trans-Tetradec-2-enoyl-[acyl-carrier protein] | cytosol | 4.2.1.59 | fabA [WP_017456223_1] or fabZ [WP_017458006_1] or C813_RS37530 [WP_025263668_1] | -
EAR140x: Enoyl-[acyl-carrier-protein] reductase (NADH) (n-C14:0) | H+ + NADH + Trans-Tetradec-2-enoyl-[acyl-carrier protein] -> Myristoyl-ACP (n-C14:0ACP) + NAD+ | cytosol | 2.3.1.- | fabI [WP_017457202_1] | -
3OAS160: 3-oxoacyl-[acyl-carrier-protein] synthase (n-C16:0) | H+ + Malonyl-[acyl-carrier protein] + Myristoyl-ACP (n-C14:0ACP) -> 3-Oxohexadecanoyl-[acyl-carrier protein] + Acyl carrier protein + CO2 | cytosol | 2.3.1.86 | fabF [WP_017456424_1] or fabB [WP_017458634_1] or WP_017458714.1 or C813_RS37515 [WP_025263667_1] | -
3OAR160: 3-oxoacyl-[acyl-carrier-protein] reductase (n-C16:0) | 3-Oxohexadecanoyl-[acyl-carrier protein] + H+ + NADPH <-> R-3-hydroxypalmitoyl-[acyl-carrier protein] + NADP+ | cytosol | 2.3.1.86 | C813_RS37535 [WP_017456244_1] or fabG [WP_017456423_1] or WP_017456647.1 | -
3HAD160: 3-hydroxyacyl-[acyl-carrier-protein] dehydratase (n-C16:0) | R-3-hydroxypalmitoyl-[acyl-carrier protein] -> H2O + Trans-Hexadec-2-enoyl-[acyl-carrier protein] | cytosol | 4.2.1.59 | fabA [WP_017456223_1] or fabZ [WP_017458006_1] or C813_RS37530 [WP_025263668_1] | -
EAR160x: Enoyl-[acyl-carrier-protein] reductase (NADH) (n-C16:0) | H+ + NADH + Trans-Hexadec-2-enoyl-[acyl-carrier protein] -> NAD+ + Palmitoyl-ACP (n-C16:0ACP) | cytosol | 1.3.1.9 | fabI [WP_017457202_1] | -
3OAS180: 3-oxoacyl-[acyl-carrier-protein] synthase (n-C18:0) | H+ + Malonyl-[acyl-carrier protein] + Palmitoyl-ACP (n-C16:0ACP) -> 3-Oxooctadecanoyl-[acyl-carrier protein] + Acyl carrier protein + CO2 | cytosol | 2.3.1.41 | fabF [WP_017456424_1] or fabB [WP_017458634_1] or WP_017458714.1 or C813_RS37515 [WP_025263667_1] | -
3OAR180: 3-oxoacyl-[acyl-carrier-protein] reductase (n-C18:0) | 3-Oxooctadecanoyl-[acyl-carrier protein] + H+ + NADPH <-> (R)-3-Hydroxyoctadecanoyl-[acyl-carrier protein] + NADP+ | cytosol | 1.1.1.100 | C813_RS37535 [WP_017456244_1] or fabG [WP_017456423_1] or WP_017456647.1 | -
3HAD180: 3-hydroxyacyl-[acyl-carrier-protein] dehydratase (n-C18:0) | (R)-3-Hydroxyoctadecanoyl-[acyl-carrier protein] -> H2O + Trans-octadec-2-enoyl-[acyl-carrier protein] | cytosol | 4.2.1.61 | fabA [WP_017456223_1] or fabZ [WP_017458006_1] or C813_RS37530 [WP_025263668_1] | -
EAR180x: Enoyl-[acyl-carrier-protein] reductase (NADH) (n-C18:0) | H+ + NADH + Trans-octadec-2-enoyl-[acyl-carrier protein] -> NAD+ + Octadecanoyl-ACP (n-C18:0ACP) | cytosol | 1.3.1.9 | fabI [WP_017457202_1] | -
EAR180y: Enoyl-[acyl-carrier-protein] reductase (NADPH) (n-C18:0) | H+ + NADPH + Trans-octadec-2-enoyl-[acyl-carrier protein] -> NADP+ + Octadecanoyl-ACP (n-C18:0ACP) | cytosol | 1.3.1.10 | fabI [WP_017457202_1] | -
AACPS1: Acyl-[acyl-carrier-protein] synthetase (n-C14:0) | Acyl carrier protein + ATP + Tetradecanoate (n-C14:0) -> AMP + Myristoyl-ACP (n-C14:0ACP) + Diphosphate | cytosol | 6.2.1.20 | aas [WP_017457679_1] or (acpP [WP_000103754_1] and aas [WP_017457679_1]) | -
FA140ACPHi: Fatty-acyl-ACP hydrolase | H2O + Myristoyl-ACP (n-C14:0ACP) -> Acyl carrier protein + H+ + Tetradecanoate (n-C14:0) | cytosol | 3.1.2.14 | acpH [WP_017458842_1] | -
AACPS2: Acyl-[acyl-carrier-protein] synthetase  (n-C14:1) | Acyl carrier protein + ATP + Tetradecenoate (n-C14:1) -> AMP + Diphosphate + Cis-tetradec-7-enoyl-[acyl-carrier protein] (n-C14:1) | cytosol | 6.2.1.20 | aas [WP_017457679_1] or (acpP [WP_000103754_1] and aas [WP_017457679_1]) | -
3OAS161: 3-oxoacyl-[acyl-carrier-protein] synthase (n-C16:1) | H+ + Malonyl-[acyl-carrier protein] + Cis-tetradec-7-enoyl-[acyl-carrier protein] (n-C14:1) -> 3-oxo-cis-palm-9-eoyl-[acyl-carrier protein] + Acyl carrier protein + CO2 | cytosol | 2.3.1.41 | fabB [WP_017458634_1] or WP_017458714.1 or C813_RS37515 [WP_025263667_1] | -
3OAR161: 3-oxoacyl-[acyl-carrier-protein] reductase (n-C16:1) | 3-oxo-cis-palm-9-eoyl-[acyl-carrier protein] + H+ + NADPH -> (R)-3-hydroxy-cis-palm-9-eoyl-[acyl-carrier protein] + NADP+ | cytosol | 1.1.1.100 | C813_RS37535 [WP_017456244_1] or fabG [WP_017456423_1] or WP_017456647.1 | -
3HAD161: 3-hydroxyacyl-[acyl-carrier-protein] dehydratase (n-C16:1) | (R)-3-hydroxy-cis-palm-9-eoyl-[acyl-carrier protein] -> H2O + Trans-3-cis-9-palmitoleoyl-[acyl-carrier protein] | cytosol | 4.2.1.61 | fabA [WP_017456223_1] or fabZ [WP_017458006_1] or C813_RS37530 [WP_025263668_1] | -
EAR161x: Enoyl-[acyl-carrier-protein] reductase (NADH) (n-C16:1) | H+ + NADH + Trans-3-cis-9-palmitoleoyl-[acyl-carrier protein] -> Cis-hexadec-9-enoyl-[acyl-carrier protein] (n-C16:1) + NAD+ | cytosol | 1.3.1.9 | fabI [WP_017457202_1] | -
3OAS181: 3-oxoacyl-[acyl-carrier-protein] synthase (n-C18:1) | H+ + Cis-hexadec-9-enoyl-[acyl-carrier protein] (n-C16:1) + Malonyl-[acyl-carrier protein] -> 3-oxo-cis-vacc-11-enoyl-[acyl-carrier protein] + Acyl carrier protein + CO2 | cytosol | 2.3.1.179 | fabF [WP_017456424_1] or WP_017458714.1 or C813_RS37515 [WP_025263667_1] | -
3OAR181: 3-oxoacyl-[acyl-carrier-protein] reductase (n-C18:1) | 3-oxo-cis-vacc-11-enoyl-[acyl-carrier protein] + H+ + NADPH -> (R)-3-hydroxy-cis-vacc-11-enoyl-[acyl-carrier protein] + NADP+ | cytosol | 1.1.1.100 | C813_RS37535 [WP_017456244_1] or fabG [WP_017456423_1] or WP_017456647.1 | -
3HAD181: 3-hydroxyacyl-[acyl-carrier-protein] dehydratase (n-C18:1) | (R)-3-hydroxy-cis-vacc-11-enoyl-[acyl-carrier protein] -> H2O + Trans-3-cis-11-vacceoyl-[acyl-carrier protein] | cytosol | 4.2.1.61 | fabA [WP_017456223_1] or fabZ [WP_017458006_1] or C813_RS37530 [WP_025263668_1] | -
EAR181x: Enoyl-[acyl-carrier-protein] reductase (NADH) (n-C18:1) | H+ + NADH + Trans-3-cis-11-vacceoyl-[acyl-carrier protein] -> NAD+ + Cis-octadec-11-enoyl-[acyl-carrier protein] (n-C18:1) | cytosol | 1.3.1.9 | fabI [WP_017457202_1] | -
EAR181y: Enoyl-[acyl-carrier-protein] reductase (NADPH) (n-C18:1) | H+ + NADPH + Trans-3-cis-11-vacceoyl-[acyl-carrier protein] -> NADP+ + Cis-octadec-11-enoyl-[acyl-carrier protein] (n-C18:1) | cytosol | 1.3.1.10 | fabI [WP_017457202_1] | -
AACPS3: Acyl-[acyl-carrier-protein] synthetase  (n-C16:0) | Acyl carrier protein + ATP + Hexadecanoate (n-C16:0) -> AMP + Palmitoyl-ACP (n-C16:0ACP) + Diphosphate | cytosol | 6.2.1.20 | aas [WP_017457679_1] or (acpP [WP_000103754_1] and aas [WP_017457679_1]) | -
FA160ACPHi: Fatty-acyl-ACP hydrolase | H2O + Palmitoyl-ACP (n-C16:0ACP) -> Acyl carrier protein + H+ + Hexadecanoate (n-C16:0) | cytosol | 3.1.2.14 | acpH [WP_017458842_1] | -
AACPS4: Acyl-[acyl-carrier-protein] synthetase  (n-C16:1) | Acyl carrier protein + ATP + Hexadecenoate (n-C16:1) -> AMP + Cis-hexadec-9-enoyl-[acyl-carrier protein] (n-C16:1) + Diphosphate | cytosol | - | aas [WP_017457679_1] or (acpP [WP_000103754_1] and aas [WP_017457679_1]) | -
FA161ACPHi: Fatty-acyl-ACP hydrolase | H2O + Cis-hexadec-9-enoyl-[acyl-carrier protein] (n-C16:1) -> Acyl carrier protein + H+ + Hexadecenoate (n-C16:1) | cytosol | 3.1.2.14 | acpH [WP_017458842_1] | -
AACPS5: Acyl-[acyl-carrier-protein] synthetase  (n-C18:1) | Acyl carrier protein + ATP + Octadecenoate (n-C18:1) -> AMP + Cis-octadec-11-enoyl-[acyl-carrier protein] (n-C18:1) + Diphosphate | cytosol | - | aas [WP_017457679_1] or (acpP [WP_000103754_1] and aas [WP_017457679_1]) | -
AACPS6: Acyl-[acyl-carrier-protein] synthetase  (n-C18:0) | Acyl carrier protein + ATP + Octadecanoate (n-C18:0) -> AMP + Octadecanoyl-ACP (n-C18:0ACP) + Diphosphate | cytosol | 6.2.1.20 | acpP [WP_000103754_1] and aas [WP_017457679_1] | -
AACPS7: Acyl-[acyl-carrier-protein] synthetase  (n-C12:0) | Acyl carrier protein + ATP + Dodecanoate (n-C12:0) -> AMP + Dodecanoyl-ACP (n-C12:0ACP) + Diphosphate | cytosol | 6.2.1. | acpP [WP_000103754_1] and aas [WP_017457679_1] | -
FA120ACPHi: Fatty-acyl-ACP hydrolase | Dodecanoyl-ACP (n-C12:0ACP) + H2O -> Acyl carrier protein + Dodecanoate (n-C12:0) + H+ | cytosol | 3.1.2.21 | acpH [WP_017458842_1] | -
AACPS8: Acyl-[acyl-carrier-protein] synthetase  (n-C10:0) | Acyl carrier protein + ATP + Decanoate (n-C10:0) -> AMP + Decanoyl-ACP (n-C10:0ACP) + Diphosphate | cytosol | 6.2.1.20 | acpP [WP_000103754_1] and aas [WP_017457679_1] | -
FA100ACPHi: Fatty-acyl-ACP hydrolase | Decanoyl-ACP (n-C10:0ACP) + H2O -> Acyl carrier protein + Decanoate (n-C10:0) + H+ | cytosol | 3.1.2.21 | acpH [WP_017458842_1] | -
AACPS9: Acyl-[acyl-carrier-protein] synthetase  (n-C8:0) | Acyl carrier protein + ATP + Octanoate (n-C8:0) -> AMP + Octanoyl-ACP (n-C8:0ACP) + Diphosphate | cytosol | 6.2.1. | acpP [WP_000103754_1] and aas [WP_017457679_1] | -
FA80ACPHi: Fatty-acyl-ACP hydrolase | H2O + Octanoyl-ACP (n-C8:0ACP) -> Acyl carrier protein + H+ + Octanoate (n-C8:0) | cytosol | 3.1.2.21 | acpH [WP_017458842_1] | -
EAR161y: Enoyl-[acyl-carrier-protein] reductase (NADPH) (n-C16:1) | H+ + NADPH + Trans-3-cis-9-palmitoleoyl-[acyl-carrier protein] -> Cis-hexadec-9-enoyl-[acyl-carrier protein] (n-C16:1) + NADP+ | cytosol | 1.3.1.10 | fabI [WP_017457202_1] | -
FA141ACPHi: Fatty-acyl-ACP hydrolase | H2O + Cis-tetradec-7-enoyl-[acyl-carrier protein] (n-C14:1) -> Acyl carrier protein + H+ + Tetradecenoate (n-C14:1) | cytosol | 3.1.2.14 | acpH [WP_017458842_1] | -
EAR160y: Enoyl-[acyl-carrier-protein] reductase (NADPH) (n-C16:0) | H+ + NADPH + Trans-Hexadec-2-enoyl-[acyl-carrier protein] -> NADP+ + Palmitoyl-ACP (n-C16:0ACP) | cytosol | 1.3.1.10 | fabI [WP_017457202_1] | -
EAR140y: Enoyl-[acyl-carrier-protein] reductase (NADPH) (n-C14:0) | H+ + NADPH + Trans-Tetradec-2-enoyl-[acyl-carrier protein] -> Myristoyl-ACP (n-C14:0ACP) + NADP+ | cytosol | 2.3.1.86 | fabI [WP_017457202_1] | -
EAR120y: Enoyl-[acyl-carrier-protein] reductase (NADPH) (n-C12:0) | H+ + NADPH + Trans-Dodec-2-enoyl-[acyl-carrier protein] -> Dodecanoyl-ACP (n-C12:0ACP) + NADP+ | cytosol | 2.3.1.86 | fabI [WP_017457202_1] | -
EAR100y: Enoyl-[acyl-carrier-protein] reductase (NADPH) (n-C10:0) | H+ + NADPH + Trans-Dec-2-enoyl-[acyl-carrier protein] -> Decanoyl-ACP (n-C10:0ACP) + NADP+ | cytosol | 2.3.1.86 | fabI [WP_017457202_1] | -
T2DECAI: Trans-2-decenoyl-ACP isomerase | Trans-Dec-2-enoyl-[acyl-carrier protein] <-> Cis-dec-3-enoyl-[acyl-carrier protein] (n-C10:1) | cytosol | - | fabA [WP_017456223_1] or C813_RS37530 [WP_025263668_1] | -
3OAS121: 3-oxoacyl-[acyl-carrier-protein] synthase (n-C12:1) | Cis-dec-3-enoyl-[acyl-carrier protein] (n-C10:1) + H+ + Malonyl-[acyl-carrier protein] -> 3-oxo-cis-dodec-5-enoyl-[acyl-carrier protein] + Acyl carrier protein + CO2 | cytosol | 2.3.1.41 | fabB [WP_017458634_1] or WP_017458714.1 or C813_RS37515 [WP_025263667_1] | -
3OAR121: 3-oxoacyl-[acyl-carrier-protein] reductase (n-C12:1) | 3-oxo-cis-dodec-5-enoyl-[acyl-carrier protein] + H+ + NADPH -> (R)-3-hydroxy-cis-dodec-5-enoyl-[acyl-carrier protein] + NADP+ | cytosol | 1.1.1.100 | C813_RS37535 [WP_017456244_1] or fabG [WP_017456423_1] or WP_017456647.1 | -
3HAD121: 3-hydroxyacyl-[acyl-carrier-protein] dehydratase (n-C12:1) | (R)-3-hydroxy-cis-dodec-5-enoyl-[acyl-carrier protein] -> H2O + Trans-3-cis-5-dodecenoyl-[acyl-carrier protein] | cytosol | 4.2.1.61 | fabA [WP_017456223_1] or fabZ [WP_017458006_1] or C813_RS37530 [WP_025263668_1] | -
EAR121x: Enoyl-[acyl-carrier-protein] reductase (NADH) (n-C12:1) | H+ + NADH + Trans-3-cis-5-dodecenoyl-[acyl-carrier protein] -> Cis-dodec-5-enoyl-[acyl-carrier protein] (n-C12:1) + NAD+ | cytosol | 1.3.1.9 | fabI [WP_017457202_1] | -
3OAS141: 3-oxoacyl-[acyl-carrier-protein] synthase (n-C14:1) | Cis-dodec-5-enoyl-[acyl-carrier protein] (n-C12:1) + H+ + Malonyl-[acyl-carrier protein] -> 3-oxo-cis-myristol-7-eoyl-[acyl-carrier protein] + Acyl carrier protein + CO2 | cytosol | 2.3.1.41 | fabB [WP_017458634_1] or WP_017458714.1 or C813_RS37515 [WP_025263667_1] | -
3OAR141: 3-oxoacyl-[acyl-carrier-protein] reductase (n-C14:1) | 3-oxo-cis-myristol-7-eoyl-[acyl-carrier protein] + H+ + NADPH -> (R)-3-hydroxy-cis-myristol-7-eoyl-[acyl-carrier protein] + NADP+ | cytosol | 1.1.1.100 | C813_RS37535 [WP_017456244_1] or fabG [WP_017456423_1] or WP_017456647.1 | -
3HAD141: 3-hydroxyacyl-[acyl-carrier-protein] dehydratase (n-C14:1) | (R)-3-hydroxy-cis-myristol-7-eoyl-[acyl-carrier protein] -> H2O + Trans-3-cis-7-myristoleoyl-[acyl-carrier protein] | cytosol | 4.2.1.61 | fabA [WP_017456223_1] or fabZ [WP_017458006_1] or C813_RS37530 [WP_025263668_1] | -
EAR141x: Enoyl-[acyl-carrier-protein] reductase (NADH) (n-C14:1) | H+ + NADH + Trans-3-cis-7-myristoleoyl-[acyl-carrier protein] -> NAD+ + Cis-tetradec-7-enoyl-[acyl-carrier protein] (n-C14:1) | cytosol | 1.3.1.9 | fabI [WP_017457202_1] | -
EAR141y: Enoyl-[acyl-carrier-protein] reductase (NADPH) (n-C14:1) | H+ + NADPH + Trans-3-cis-7-myristoleoyl-[acyl-carrier protein] -> NADP+ + Cis-tetradec-7-enoyl-[acyl-carrier protein] (n-C14:1) | cytosol | 1.3.1.10 | fabI [WP_017457202_1] | -
EAR121y: Enoyl-[acyl-carrier-protein] reductase (NADPH) (n-C12:1) | H+ + NADPH + Trans-3-cis-5-dodecenoyl-[acyl-carrier protein] -> Cis-dodec-5-enoyl-[acyl-carrier protein] (n-C12:1) + NADP+ | cytosol | 1.3.1.10 | fabI [WP_017457202_1] | -
EAR80y: Enoyl-[acyl-carrier-protein] reductase (NADPH) (n-C8:0) | H+ + NADPH + Trans-Oct-2-enoyl-[acyl-carrier protein] -> NADP+ + Octanoyl-ACP (n-C8:0ACP) | cytosol | 2.3.1.86 | fabI [WP_017457202_1] | -
EAR60y: Enoyl-[acyl-carrier-protein] reductase (NADPH) (n-C6:0) | H+ + NADPH + Trans-Hex-2-enoyl-[acyl-carrier protein] -> Hexanoyl-ACP (n-C6:0ACP) + NADP+ | cytosol | 2.3.1.86 | fabI [WP_017457202_1] | -
EAR40y: Enoyl-[acyl-carrier-protein] reductase (NADPH) (n-C4:0) | But-2-enoyl-[acyl-carrier protein] + H+ + NADPH -> Butyryl-ACP (n-C4:0ACP) + NADP+ | cytosol | 2.3.1.86 | fabI [WP_017457202_1] | -
ALAALAr: D-alanine-D-alanine ligase (reversible) | 2 D-Alanine + ATP <-> ADP + D-Alanyl-D-alanine + H+ + Phosphate | cytosol | 6.3.2.4 | C813_RS42085 [WP_017457930_1] or ddlA [WP_017458817_1] | -
UGMDDS: UDP-N-acetylmuramoyl-L-alanyl-D-glutamyl-meso-2,6-diaminopimeloyl-D-alanyl-D-alanine synthetase | D-Alanyl-D-alanine + ATP + UDP-N-acetylmuramoyl-L-alanyl-D-gamma-glutamyl-meso-2,6-diaminopimelate -> ADP + H+ + Phosphate + UDP-N-acetylmuramoyl-L-alanyl-D-glutamyl-meso-2,6-diaminopimeloyl-D-alanyl-D-alanine | cytosol | 6.3.2.10 | murF [WP_017457924_1] | -
PAPPT3: Phospho-N-acetylmuramoyl-pentapeptide-transferase (meso-2,6-diaminopimelate) | Undecaprenyl phosphate + UDP-N-acetylmuramoyl-L-alanyl-D-glutamyl-meso-2,6-diaminopimeloyl-D-alanyl-D-alanine -> Undecaprenyl-diphospho-N-acetylmuramoyl-L-alanyl-D-glutamyl-meso-2,6-diaminopimeloyl-D-alanyl-D-alanine + UMP | cytosol | 2.7.8.13 | mraY [WP_017457925_1] | -
UAGPT3: UDP-N-acetylglucosamine-N-acetylmuramyl-(pentapeptide)pyrophosphoryl-undecaprenol N-acetylglucosamine transferase | UDP-N-acetyl-D-glucosamine + Undecaprenyl-diphospho-N-acetylmuramoyl-L-alanyl-D-glutamyl-meso-2,6-diaminopimeloyl-D-alanyl-D-alanine -> H+ + Undecaprenyl-diphospho-N-acetylmuramoyl-(N-acetylglucosamine)-L-ala-D-glu-meso-2,6-diaminopimeloyl-D-ala-D-ala + UDP | cytosol | 2.4.1.227 | murG [WP_017457928_1] | -
ETHAAL: Ethanolamine ammonia-lyase | Ethanolamine -> Acetaldehyde + Ammonium | cytosol | 4.3.1.7 | eutC [WP_017458805_1] and C813_RS41085 [WP_017458806_1] | -
FACOAL100t2pp: Fatty-acid-CoA ligase (decanoate transport via vectoral Co-A coupling) | ATP [cytosol] + CoA [cytosol] + Decanoate (n-C10:0) [periplasm] + H+ [periplasm] -> AMP [cytosol] + Decanoyl-CoA (n-C10:0CoA) [cytosol] + H+ [cytosol] + Diphosphate [cytosol] | several | - | WP_017456988.1 | -
FACOAE100: Fatty-acid-CoA thioesterase (decanoate) | Decanoyl-CoA (n-C10:0CoA) + H2O -> CoA + Decanoate (n-C10:0) + H+ | cytosol | 3.1.2.2 | tesB [WP_017458901_1] | -
FACOAL120t2pp: Fatty-acid-CoA ligase (dodecanoate transport via vectoral Co-A coupling) | ATP [cytosol] + CoA [cytosol] + Dodecanoate (n-C12:0) [periplasm] + H+ [periplasm] -> AMP [cytosol] + Dodecanoyl-CoA (n-C12:0CoA) [cytosol] + H+ [cytosol] + Diphosphate [cytosol] | several | - | WP_017456988.1 | -
FACOAE120: Fatty-acid-CoA thioesterase (dodecanoate) | Dodecanoyl-CoA (n-C12:0CoA) + H2O -> CoA + Dodecanoate (n-C12:0) + H+ | cytosol | 3.1.2.2 | tesB [WP_017458901_1] | -
FACOAL140t2pp: Fatty-acid-CoA ligase (tetradecanoate transport via vectoral Co-A coupling) | ATP [cytosol] + CoA [cytosol] + H+ [periplasm] + Tetradecanoate (n-C14:0) [periplasm] -> AMP [cytosol] + H+ [cytosol] + Diphosphate [cytosol] + Tetradecanoyl-CoA (n-C14:0CoA) [cytosol] | several | - | WP_017456988.1 | -
FACOAE140: Fatty-acid-CoA thioesterase (tetradecanoate) | H2O + Tetradecanoyl-CoA (n-C14:0CoA) -> CoA + H+ + Tetradecanoate (n-C14:0) | cytosol | 3.1.2.2 | yciA [WP_017457174_1] or tesB [WP_017458901_1] | -
FACOAL141t2pp: Fatty-acid-CoA ligase (tetradecenoate transport via vectoral Co-A coupling) | ATP [cytosol] + CoA [cytosol] + H+ [periplasm] + Tetradecenoate (n-C14:1) [periplasm] -> AMP [cytosol] + H+ [cytosol] + Diphosphate [cytosol] + Tetradecenoyl-CoA (n-C14:1CoA) [cytosol] | several | - | WP_017456988.1 | -
FACOAE141: Fatty-acid-CoA thioesterase (tetradecenoate) | H2O + Tetradecenoyl-CoA (n-C14:1CoA) -> CoA + H+ + Tetradecenoate (n-C14:1) | cytosol | - | tesB [WP_017458901_1] | -
FACOAL160t2pp: Fatty-acid-CoA ligase (hexadecanoate transport via vectoral Co-A coupling) | ATP [cytosol] + CoA [cytosol] + H+ [periplasm] + Hexadecanoate (n-C16:0) [periplasm] -> AMP [cytosol] + H+ [cytosol] + Palmitoyl-CoA (n-C16:0CoA) [cytosol] + Diphosphate [cytosol] | several | - | WP_017456988.1 | -
FACOAE160: Fatty-acid-CoA thioesterase (hexadecanoate) | H2O + Palmitoyl-CoA (n-C16:0CoA) -> CoA + H+ + Hexadecanoate (n-C16:0) | cytosol | 3.1.2.22 | yciA [WP_017457174_1] or tesB [WP_017458901_1] | -
FACOAL161t2pp: Fatty-acid-CoA ligase (hexadecenoate transport via vectoral Co-A coupling) | ATP [cytosol] + CoA [cytosol] + H+ [periplasm] + Hexadecenoate (n-C16:1) [periplasm] -> AMP [cytosol] + H+ [cytosol] + Hexadecenoyl-CoA (n-C16:1CoA) [cytosol] + Diphosphate [cytosol] | several | - | WP_017456988.1 | -
FACOAE161: Fatty-acid-CoA thioesterase (hexadecenoate) | H2O + Hexadecenoyl-CoA (n-C16:1CoA) -> CoA + H+ + Hexadecenoate (n-C16:1) | cytosol | - | yciA [WP_017457174_1] or tesB [WP_017458901_1] | -
FACOAL180t2pp: Fatty-acid-CoA ligase (octadecanoate transport via vectoral Co-A coupling) | ATP [cytosol] + CoA [cytosol] + H+ [periplasm] + Octadecanoate (n-C18:0) [periplasm] -> AMP [cytosol] + H+ [cytosol] + Diphosphate [cytosol] + Stearoyl-CoA (n-C18:0CoA) [cytosol] | several | - | WP_017456988.1 | -
FACOAE180: Fatty-acid-CoA thioesterase (octadecanoate) | H2O + Stearoyl-CoA (n-C18:0CoA) -> CoA + H+ + Octadecanoate (n-C18:0) | cytosol | 3.1.2.2 | tesB [WP_017458901_1] | -
FACOAL181t2pp: Fatty-acid-CoA ligase (octadecenoate transport via vectoral Co-A coupling) | ATP [cytosol] + CoA [cytosol] + H+ [periplasm] + Octadecenoate (n-C18:1) [periplasm] -> AMP [cytosol] + H+ [cytosol] + Octadecenoyl-CoA (n-C18:1CoA) [cytosol] + Diphosphate [cytosol] | several | - | WP_017456988.1 | -
FACOAE181: Fatty-acid-CoA thioesterase (octadecenoate) | H2O + Octadecenoyl-CoA (n-C18:1CoA) -> CoA + H+ + Octadecenoate (n-C18:1) | cytosol | - | tesB [WP_017458901_1] | -
FACOAL60t2pp: Fatty-acid-CoA ligase (hexanoate transport via vectoral Co-A coupling) | ATP [cytosol] + CoA [cytosol] + H+ [periplasm] + Hexanoate (n-C6:0) [periplasm] -> AMP [cytosol] + H+ [cytosol] + Hexanoyl-CoA (n-C6:0CoA) [cytosol] + Diphosphate [cytosol] | several | - | WP_017456988.1 | -
FACOAE60: Fatty-acid-CoA thioesterase (hexanoate) | H2O + Hexanoyl-CoA (n-C6:0CoA) -> CoA + H+ + Hexanoate (n-C6:0) | cytosol | - | tesB [WP_017458901_1] | -
FACOAL80t2pp: Fatty-acid-CoA ligase (octanoate transport via vectoral Co-A coupling) | ATP [cytosol] + CoA [cytosol] + H+ [periplasm] + Octanoate (n-C8:0) [periplasm] -> AMP [cytosol] + H+ [cytosol] + Octanoyl-CoA (n-C8:0CoA) [cytosol] + Diphosphate [cytosol] | several | - | WP_017456988.1 | -
FACOAE80: Fatty-acid-CoA thioesterase (octanoate) | H2O + Octanoyl-CoA (n-C8:0CoA) -> CoA + H+ + Octanoate (n-C8:0) | cytosol | - | tesB [WP_017458901_1] | -
G1PACT: Glucosamine-1-phosphate N-acetyltransferase | Acetyl-CoA + D-Glucosamine 1-phosphate -> N-Acetyl-D-glucosamine 1-phosphate + CoA + H+ | cytosol | 2.3.1.157 | glmU [WP_017458054_1] or C813_RS44560 [WP_017459424_1] | -
UAGDP: UDP-N-acetylglucosamine diphosphorylase | N-Acetyl-D-glucosamine 1-phosphate + H+ + UTP -> Diphosphate + UDP-N-acetyl-D-glucosamine | cytosol | 2.7.7.23 | glmU [WP_017458054_1] or C813_RS44560 [WP_017459424_1] | -
ACGAMT: UDP-N-acetylglucosamine:undecaprenylphosphate N-acetylglucosamine -1-phosphate transferase | UDP-N-acetyl-D-glucosamine + Undecaprenyl phosphate -> UMP + Undecaprenyl diphospho N-acetyl-glucosamine | cytosol | - | wecA [WP_017459714_1] | -
ACMAMUT: UDP-N-acetyl-D-mannosaminuronic acid transferase | UDP-N-acetyl-D-mannosaminouronate + Undecaprenyl diphospho N-acetyl-glucosamine -> H+ + UDP + Undecaprenyl-diphospho-N-acetylglucosamine-N-acetylmannosaminuronate | cytosol | 2.4.1.180 | wecG [WP_017459723_1] | -
AADDGT: DTDP-N-4-acetamido-4,6-dideoxy-D-galactose transferase | DTDP-4-acetamido-4,6-dideoxy-D-galactose + Undecaprenyl-diphospho-N-acetylglucosamine-N-acetylmannosaminuronate -> DTDP + H+ + Undecaprenyl-diphospho N-acetylglucosamine-N-acetylmannosaminuronate-N-acetamido-4,6-dideoxy-D-galactose | cytosol | 2.4.1.325 | C813_RS45200 [WP_017459721_1] or wzyE [WP_017459722_1] | -
UAG2E: UDP-N-acetylglucosamine 2-epimerase | UDP-N-acetyl-D-glucosamine <-> UDP-N-acetyl-D-mannosamine | cytosol | 5.1.3.14 | wecB [WP_025263772_1] | -
UACMAMO: UDP-N-acetyl-D-mannosamine oxidoreductase | H2O + 2 NAD+ + UDP-N-acetyl-D-mannosamine -> 3 H+ + 2 NADH + UDP-N-acetyl-D-mannosaminouronate | cytosol | 1.1.1.336 | wecC [WP_017459717_1] | -
UAGCVT: UDP-N-acetylglucosamine 1-carboxyvinyltransferase | Phosphoenolpyruvate + UDP-N-acetyl-D-glucosamine -> Phosphate + UDP-N-acetyl-3-O-(1-carboxyvinyl)-D-glucosamine | cytosol | 2.5.1.7 | murA [WP_017457334_1] | -
UAPGR: UDP-N-acetylenolpyruvoylglucosamine reductase | H+ + NADPH + UDP-N-acetyl-3-O-(1-carboxyvinyl)-D-glucosamine -> NADP+ + UDP-N-acetylmuramate | cytosol | 1.3.1.98 | murB [WP_017460035_1] | -
UAMAS: UDP-N-acetylmuramoyl-L-alanine synthetase | L-Alanine + ATP + UDP-N-acetylmuramate -> ADP + H+ + Phosphate + UDP-N-acetylmuramoyl-L-alanine | cytosol | 6.3.2.8 | murC [WP_017457929_1] | -
UAMAGS: UDP-N-acetylmuramoyl-L-alanyl-D-glutamate synthetase | ATP + D-Glutamate + UDP-N-acetylmuramoyl-L-alanine -> ADP + H+ + Phosphate + UDP-N-acetylmuramoyl-L-alanyl-D-glutamate | cytosol | 6.3.2.9 | murD [WP_017457926_1] | -
UAAGDS: UDP-N-acetylmuramoyl-L-alanyl-D-glutamyl-meso-2,6-diaminopimelate synthetase | Meso-2,6-Diaminoheptanedioate + ATP + UDP-N-acetylmuramoyl-L-alanyl-D-glutamate -> ADP + H+ + Phosphate + UDP-N-acetylmuramoyl-L-alanyl-D-gamma-glutamyl-meso-2,6-diaminopimelate | cytosol | 6.3.2.13 | murE [WP_017457923_1] | -
G1PTT: Glucose-1-phosphate thymidylyltransferase | DTTP + D-Glucose 1-phosphate + H+ -> DTDPglucose + Diphosphate | cytosol | 2.7.7.24 | rfbA [WP_017458472_1] | -
TDPGDH: DTDPglucose 4,6-dehydratase | DTDPglucose -> DTDP-4-dehydro-6-deoxy-D-glucose + H2O | cytosol | 4.2.1.46 | rfbB [WP_017458474_1] | -
TDPAGTA: DTDP-4-amino-4,6-dideoxy-D-glucose transaminase | DTDP-4-dehydro-6-deoxy-D-glucose + L-Glutamate -> 2-Oxoglutarate + DTDP-4-amino-4,6-dideoxy-D-galactose | cytosol | 2.6.1.59 | rffA [WP_017459719_1] | -
TDPADGAT: DTDP-4-amino-4,6-dideoxy-D-glucose acetyltransferase | Acetyl-CoA + DTDP-4-amino-4,6-dideoxy-D-galactose -> CoA + DTDP-4-acetamido-4,6-dideoxy-D-galactose + H+ | cytosol | 2.3.1.210 | rffC [WP_017459718_1] | -
TDPDRE: DTDP-4-dehydrorhamnose 3,5-epimerase | DTDP-4-dehydro-6-deoxy-D-glucose -> DTDP-4-dehydro-6-deoxy-L-mannose | cytosol | 5.1.3.13 | rfbC [WP_017458471_1] | -
TDPDRR: DTDP-4-dehydrorhamnose reductase | DTDP-4-dehydro-6-deoxy-L-mannose + H+ + NADPH -> DTDP-L-rhamnose + NADP+ | cytosol | 1.1.1.133 | rfbD [WP_017458473_1] | -
GALUi: UTP-glucose-1-phosphate uridylyltransferase (irreversible) | D-Glucose 1-phosphate + H+ + UTP -> Diphosphate + UDPglucose | cytosol | 2.7.7.9 | galU [WP_017457161_1] or galF [WP_017458475_1] | -
UDPGD: UDPglucose 6-dehydrogenase | H2O + 2 NAD+ + UDPglucose -> 3 H+ + 2 NADH + UDP-D-glucuronate | cytosol | 1.1.1.22 | ugd [WP_017458461_1] | -
GF6PTA: Glutamine-fructose-6-phosphate transaminase | D-Fructose 6-phosphate + L-Glutamine -> D-Glucosamine 6-phosphate + L-Glutamate | cytosol | 2.6.1.16 | glmS [WP_025263783_1] | -
PGAMT: Phosphoglucosamine mutase | D-Glucosamine 1-phosphate <-> D-Glucosamine 6-phosphate | cytosol | 5.4.2.10 | glmM [WP_017457346_1] | -
GLUR: Glutamate racemase | D-Glutamate <-> L-Glutamate | cytosol | 5.1.1.3 | murI [WP_025263775_1] | -
MI1PP: Myo-inositol 1-phosphatase | H2O + 1D-myo-Inositol 1-phosphate -> Myo-Inositol + Phosphate | cytosol | 3.1.3.25 | suhB [WP_017459014_1] or C813_RS44340 [WP_017459466_1] | -
PLIPA1: Phospholipase A (phosphatidylglycerol) | H2O + 0.02 Phosphatidylglycerol (Ecoli) -> H+ + 0.36 Hexadecanoate (n-C16:0) + 0.07 Hexadecenoate (n-C16:1) + 0.5 Octadecenoate (n-C18:1) + 0.02 Tetradecanoate (n-C14:0) + 0.05 Tetradecenoate (n-C14:1) + 0.02 Acyl-glycerophosphoglycerol (E.coli) | cytosol | - | pldA [WP_025263770_1] | -
LPLIPA1: Lysophospholipase L (acyl-glycerophosphoglycerol) | H2O + 0.02 Acyl-glycerophosphoglycerol (E.coli) -> Glycerophosphoglycerol + H+ + 0.36 Hexadecanoate (n-C16:0) + 0.07 Hexadecenoate (n-C16:1) + 0.5 Octadecenoate (n-C18:1) + 0.02 Tetradecanoate (n-C14:0) + 0.05 Tetradecenoate (n-C14:1) | cytosol | - | pldB [WP_017459746_1] | -
PLIPA2: Phosphlipase A (phosphatidylethanolamine) | H2O + 0.02 Phosphatidylethanolamine (ecoli) -> H+ + 0.36 Hexadecanoate (n-C16:0) + 0.07 Hexadecenoate (n-C16:1) + 0.5 Octadecenoate (n-C18:1) + 0.02 Tetradecanoate (n-C14:0) + 0.05 Tetradecenoate (n-C14:1) + 0.02 Acyl-glycerophosphoethanolamine (E.coli) | cytosol | - | pldA [WP_025263770_1] | -
LPLIPA2: Lysophospholipase L (acyl-glycerophosphoethanolamine) | H2O + 0.02 Acyl-glycerophosphoethanolamine (E.coli) -> Sn-Glycero-3-phosphoethanolamine + H+ + 0.36 Hexadecanoate (n-C16:0) + 0.07 Hexadecenoate (n-C16:1) + 0.5 Octadecenoate (n-C18:1) + 0.02 Tetradecanoate (n-C14:0) + 0.05 Tetradecenoate (n-C14:1) | cytosol | - | pldB [WP_017459746_1] | -
UDCPDP: Undecaprenyl-diphosphatase | H2O + Undecaprenyl diphosphate -> H+ + Phosphate + Undecaprenyl phosphate | cytosol | - | ybjG [WP_017456076_1] or pgpB [WP_017457194_1] or bacA [WP_017457436_1] | -
UPLA4NT: Undecaprenyl phosphate 4-amino-4-deoxy L-arabinose synthase | Undecaprenyl phosphate + Uridine 5''-diphospho-{beta}-4-deoxy-4-amino-L-arabinose -> Undecaprenyl phosphate-4-amino-4-deoxy-L-arabinose + UDP | cytosol | - | arnC [WP_017459594_1] | -
UDCPDPpp: Undecaprenyl-diphosphatase (periplasm) | H2O + Undecaprenyl diphosphate -> H+ + Phosphate + Undecaprenyl phosphate | periplasm | - | ybjG [WP_017456076_1] or pgpB [WP_017457194_1] or bacA [WP_017457436_1] | -
GDPMNH: GDP-mannose mannosyl hydrolase | GDP-D-mannose + H2O -> GDP + H+ + D-Mannose | cytosol | - | C813_RS31255 [WP_017458484_1] | -
GDPMNP: GDP-mannose phyrophosphatase | GDP-D-mannose + H2O -> GMP + 2 H+ + D-Mannose 1-phosphate | cytosol | 3.6.1.21 | nudK [WP_017458933_1] | -
MAN1PT2: Mannose-1-phosphate guanylyltransferase (GDP) | GDP + H+ + D-Mannose 1-phosphate -> GDP-D-mannose + Phosphate | cytosol | 2.7.7.22 | cpsB [WP_017458482_1] | -

Genes: fabA, fabZ, C813_RS37530, C813_RS37535, fabG, WP_017456647.1, fabF, fabB, WP_017458714.1, C813_RS37515, aas, acpP, C813_RS45200, wzyE, wecA, wecG, C813_RS42085, ddlA, fabI, eutC, C813_RS41085, acpH, tesB, yciA, WP_017456988.1, glmU, C813_RS44560, rfbA, galU, galF, C813_RS31255, nudK, glmS, murI, pldB, cpsB, suhB, C813_RS44340, mraY, glmM, pldA, rffC, rffA, rfbC, rfbD, rfbB, murE, wecC, wecB, murA, murG, murD, murC, murB, ybjG, pgpB, bacA, ugd, murF, arnC